Biosynthesis of cofactors - Amycolatopsis mediterranei S699 (part 2 of 2)
KEGG pathway amm01240
Organism: Amycolatopsis mediterranei S699 (Prokaryotes > Bacteria > Actinomycetota > Amycolatopsis)
Projected from a reference pathway through KEGG orthologs, so not all of it need apply to this organism.

## Riboflavin biosynthesis, plants and bacteria, GTP => riboflavin/FMN/FAD (module M00125, partly present)
Step 5: New starting compound: D-Ribulose 5-phosphate => L-3,4-Dihydroxybutan-2-one 4-phosphate. D-Ribulose 5-phosphate <=> L-3,4-Dihydroxybutan-2-one 4-phosphate + Formate (R07281, EC 4.1.99.12). Catalysed by 3,4-dihydroxy 2-butanone 4-phosphate synthase / GTP cyclohydrolase II: ribA.
Step 6: 5-Amino-6-(1-D-ribitylamino)uracil + L-3,4-Dihydroxybutan-2-one 4-phosphate => 6,7-Dimethyl-8-(D-ribityl)lumazine. 5-Amino-6-(1-D-ribitylamino)uracil + L-3,4-Dihydroxybutan-2-one 4-phosphate <=> 6,7-Dimethyl-8-(D-ribityl)lumazine + 2 H2O + Orthophosphate (R04457, EC 2.5.1.78). Catalysed by 6,7-dimethyl-8-ribityllumazine synthase: ribH (AMES_2746).
Step 7: 6,7-Dimethyl-8-(D-ribityl)lumazine => Riboflavin. 2 6,7-Dimethyl-8-(D-ribityl)lumazine <=> Riboflavin + 5-Amino-6-(1-D-ribitylamino)uracil (R00066, EC 2.5.1.9). Catalysed by riboflavin synthase: ribE (AMES_2744).
Step 8: Riboflavin => FMN. ATP + Riboflavin <=> ADP + FMN (R00549, EC 2.7.1.26). Catalysed by riboflavin kinase / FMN adenylyltransferase: AMES_2487, AMES_6231.
Step 9: FMN => FAD. ATP + FMN <=> Diphosphate + FAD (R00161, EC 2.7.7.2). Catalysed by riboflavin kinase / FMN adenylyltransferase: AMES_2487, AMES_6231.

## De novo pyrimidine biosynthesis, glutamine (+ PRPP) => UMP (module M00051, partly present)
Step 1: L-Glutamine => Carbamoyl phosphate. 2 ATP + L-Glutamine + HCO3- + H2O <=> 2 ADP + Orthophosphate + L-Glutamate + Carbamoyl phosphate (R00575, EC 6.3.5.5). Catalysed by carbamoyl-phosphate synthase large subunit: carB (AMES_2724); carbamoyl-phosphate synthase small subunit: carA (AMES_2721).
Step 2: Carbamoyl phosphate => N-Carbamoyl-L-aspartate. Carbamoyl phosphate + L-Aspartate <=> Orthophosphate + N-Carbamoyl-L-aspartate (R01397, EC 2.1.3.2). Catalysed by aspartate carbamoyltransferase catalytic subunit: pyrB (AMES_2718).
Step 3: N-Carbamoyl-L-aspartate => (S)-Dihydroorotate. (S)-Dihydroorotate + H2O <=> N-Carbamoyl-L-aspartate (R01993, EC 3.5.2.3). Catalysed by dihydroorotase: pyrC (AMES_2719).
Step 4: (S)-Dihydroorotate => Orotate. (S)-Dihydroorotate + Quinone <=> Orotate + Hydroquinone (R01868, EC 1.3.5.2). Catalysed by dihydroorotate dehydrogenase: pyrD (AMES_6187).
Step 5: Orotate + 5-Phospho-alpha-D-ribose 1-diphosphate => Orotidine 5'-phosphate. Orotidine 5'-phosphate + Diphosphate <=> Orotate + 5-Phospho-alpha-D-ribose 1-diphosphate (R01870, EC 2.4.2.10). Catalysed by orotate phosphoribosyltransferase: pyrE (AMES_5566), pyrE (AMES_9012).
Step 6: Orotidine 5'-phosphate => UMP. Orotidine 5'-phosphate <=> UMP + CO2 (R00965, EC 4.1.1.23). Catalysed by orotidine-5'-phosphate decarboxylase: pyrF (AMES_2725).

## Menaquinone biosynthesis, chorismate (+ polyprenyl-PP) => menaquinol (module M00116, partly present)
Step 1: Chorismate <=> Isochorismate. Reaction R01717. No gene is listed for this step.
Step 2: Isochorismate => 2-Succinyl-5-enolpyruvyl-6-hydroxy-3-cyclohexene-1-carboxylate. Isochorismate + 2-Oxoglutarate <=> 2-Succinyl-5-enolpyruvyl-6-hydroxy-3-cyclohexene-1-carboxylate + CO2 (R08165, EC 2.2.1.9). Catalysed by 2-succinyl-5-enolpyruvyl-6-hydroxy-3-cyclohexene-1-carboxylate synthase: menD (AMES_0508).
Step 3: 2-Succinyl-5-enolpyruvyl-6-hydroxy-3-cyclohexene-1-carboxylate => (1R,6R)-6-Hydroxy-2-succinylcyclohexa-2,4-diene-1-carboxylate. Reaction R08166. No gene is listed for this step.
Step 4: (1R,6R)-6-Hydroxy-2-succinylcyclohexa-2,4-diene-1-carboxylate => 2-Succinylbenzoate. 2-Succinylbenzoate + H2O <=> (1R,6R)-6-Hydroxy-2-succinylcyclohexa-2,4-diene-1-carboxylate (R04031, EC 4.2.1.113). Catalysed by o-succinylbenzoate synthase: menC (AMES_3420), menC (AMES_8420).
Step 5: 2-Succinylbenzoate => 2-Succinylbenzoyl-CoA. ATP + 2-Succinylbenzoate + CoA <=> AMP + Diphosphate + 2-Succinylbenzoyl-CoA (R04030, EC 6.2.1.26). Catalysed by o-succinylbenzoate---CoA ligase: menE (AMES_0506).
Step 6: 2-Succinylbenzoyl-CoA => 1,4-Dihydroxy-2-naphthoyl-CoA. 2-Succinylbenzoyl-CoA <=> 1,4-Dihydroxy-2-naphthoyl-CoA + H2O (R07263, EC 4.1.3.36). Catalysed by naphthoate synthase: menB (AMES_0507).
Step 7: 1,4-Dihydroxy-2-naphthoyl-CoA => 1,4-Dihydroxy-2-naphthoate. Reaction R07262. No gene is listed for this step.
Step 8: 1,4-Dihydroxy-2-naphthoate + all-trans-Polyprenyl diphosphate => Demethylmenaquinol. all-trans-Polyprenyl diphosphate + 1,4-Dihydroxy-2-naphthoate <=> Demethylmenaquinol + Diphosphate + CO2 (R10757, EC 2.5.1.74). Catalysed by 1,4-dihydroxy-2-naphthoate polyprenyltransferase: menA (AMES_0504).
Step 9: Demethylmenaquinol => Menaquinol. Demethylmenaquinol + S-Adenosyl-L-methionine <=> Menaquinol + S-Adenosyl-L-homocysteine (R09736, EC 2.1.1.163). Catalysed by demethylmenaquinone methyltransferase / 2-methoxy-6-polyprenyl-1,4-benzoquinol methylase: ubiE (AMES_0516).

## Thiamine biosynthesis, prokaryotes, AIR (+ DXP/glycine) => TMP/TPP (module M00895, partly present)
Step 1: Sulfur-carrier protein => Adenylyl-[sulfur-carrier protein]. Reaction R07459. No gene is listed for this step.
Step 2: Adenylyl-[sulfur-carrier protein] => Thiocarboxy-[sulfur-carrier protein]. Reaction R07461. No gene is listed for this step.
Step 3: New starting compound: Glycine => Iminoglycine. Glycine + Oxygen <=> Iminoglycine + Hydrogen peroxide (R07463, EC 1.4.3.19). Catalysed by glycine oxidase: thiO (AMES_8447).
Step 4: 1-Deoxy-D-xylulose 5-phosphate + Iminoglycine + Thiocarboxy-[sulfur-carrier protein] => 2-[(2R,5Z)-2-Carboxy-4-methylthiazol-5(2H)-ylidene]ethyl phosphate. 1-Deoxy-D-xylulose 5-phosphate + Iminoglycine + Thiocarboxy-[sulfur-carrier protein] <=> 2-[(2R,5Z)-2-Carboxy-4-methylthiazol-5(2H)-ylidene]ethyl phosphate + Sulfur-carrier protein + 2 H2O (R10247, EC 2.8.1.10). Catalysed by thiazole synthase: thiG (AMES_8445).
Step 5: 2-[(2R,5Z)-2-Carboxy-4-methylthiazol-5(2H)-ylidene]ethyl phosphate => 2-(2-Carboxy-4-methylthiazol-5-yl)ethyl phosphate. Reaction R09977. No gene is listed for this step.
Step 6: New starting compound: Aminoimidazole ribotide => 4-Amino-2-methyl-5-(phosphooxymethyl)pyrimidine. Aminoimidazole ribotide + S-Adenosyl-L-methionine <=> 4-Amino-2-methyl-5-(phosphooxymethyl)pyrimidine + 5'-Deoxyadenosine + L-Methionine + Formate + CO (R03472, EC 4.1.99.17). Catalysed by phosphomethylpyrimidine synthase: thiC (AMES_8440).
Step 7: 4-Amino-2-methyl-5-(phosphooxymethyl)pyrimidine => 4-Amino-5-hydroxymethyl-2-methylpyrimidine diphosphate. ATP + 4-Amino-2-methyl-5-(phosphooxymethyl)pyrimidine <=> ADP + 4-Amino-5-hydroxymethyl-2-methylpyrimidine diphosphate (R04509, EC 2.7.4.7). Catalysed by hydroxymethylpyrimidine/phosphomethylpyrimidine kinase: AMES_8441, thiD (AMES_8443).
Step 8: 4-Amino-5-hydroxymethyl-2-methylpyrimidine diphosphate + 2-(2-Carboxy-4-methylthiazol-5-yl)ethyl phosphate => Thiamin monophosphate. 4-Amino-5-hydroxymethyl-2-methylpyrimidine diphosphate + 2-(2-Carboxy-4-methylthiazol-5-yl)ethyl phosphate <=> Thiamin monophosphate + Diphosphate + CO2 (R10712, EC 2.5.1.3). Catalysed by thiamine-phosphate pyrophosphorylase: thiE (AMES_8448).
Step 9: Thiamin monophosphate => Thiamin diphosphate. ATP + Thiamin monophosphate <=> ADP + Thiamin diphosphate (R00617, EC 2.7.4.16). Catalysed by thiamine-monophosphate kinase: thiL (AMES_1732), thiL (AMES_6650).

## NAD biosynthesis, tryptophan => quinolinate => NAD (module M00912, partly present)
Step 1: L-Tryptophan => L-Formylkynurenine. L-Tryptophan + Oxygen <=> L-Formylkynurenine (R00678, EC 1.13.11.11). Catalysed by tryptophan 2,3-dioxygenase: AMES_6858.
Step 2: L-Formylkynurenine => L-Kynurenine. Reaction R01959. No gene is listed for this step.
Step 3: L-Kynurenine => 3-Hydroxy-L-kynurenine. Reaction R01960. No gene is listed for this step.
Step 4: 3-Hydroxy-L-kynurenine => 3-Hydroxyanthranilate. 3-Hydroxy-L-kynurenine + H2O <=> 3-Hydroxyanthranilate + L-Alanine (R02668, EC 3.7.1.3). Catalysed by kynureninase: AMES_6304.
Step 5: 3-Hydroxyanthranilate => 2-Amino-3-carboxymuconate semialdehyde. Reaction R02665. No gene is listed for this step.
Step 6: 2-Amino-3-carboxymuconate semialdehyde => Quinolinate. Quinolinate + H2O <=> 2-Amino-3-carboxymuconate semialdehyde (R04293). Non-enzymatic.
Step 7: Quinolinate => Nicotinate D-ribonucleotide. Reaction R03348 (nadC), as in step 3 of module M00115.
Step 8: Nicotinate D-ribonucleotide => Deamino-NAD+. Reaction R03005 (nadD), as in step 4 of module M00115.
Step 9: Deamino-NAD+ => NAD+. Reaction R00257 (AMES_1207), as in step 5 of module M00115.

## C1-unit interconversion, prokaryotes (module M00140, partly present)
Step 1: Tetrahydrofolate => 5,10-Methylenetetrahydrofolate. 5,10-Methylenetetrahydrofolate + Glycine + H2O <=> Tetrahydrofolate + L-Serine (R00945, EC 2.1.2.1). Catalysed by glycine hydroxymethyltransferase: glyA (AMES_1803), glyA (AMES_7442), glyA (AMES_8626).
Step 2: 5,10-Methylenetetrahydrofolate <=> 5,10-Methenyltetrahydrofolate. 5,10-Methylenetetrahydrofolate + NADP+ <=> 5,10-Methenyltetrahydrofolate + NADPH (R01220, EC 1.5.1.5). Catalysed by methylenetetrahydrofolate dehydrogenase (NADP+) / methenyltetrahydrofolate cyclohydrolase: folD (AMES_0817).
Step 3: 5,10-Methenyltetrahydrofolate <=> 10-Formyltetrahydrofolate. 5,10-Methenyltetrahydrofolate + H2O <=> 10-Formyltetrahydrofolate + H+ (R01655, EC 3.5.4.9). Catalysed by methylenetetrahydrofolate dehydrogenase (NADP+) / methenyltetrahydrofolate cyclohydrolase: folD.
Step 4: 10-Formyltetrahydrofolate => Tetrahydrofolate. Reaction R00943. No gene is listed for this step.

## Further reactions
* Cobalt-sirohydrochlorin => Cobalt-factor III. Cobalt-sirohydrochlorin + S-Adenosyl-L-methionine <=> Cobalt-factor III + S-Adenosyl-L-homocysteine (R05808, EC 2.1.1.151). Catalysed by precorrin-2 C20-methyltransferase / precorrin-3B C17-methyltransferase: cobI.
* Cobalt-precorrin 4 => Cobalt-precorrin 5A. Cobalt-precorrin 4 + S-Adenosyl-L-methionine <=> Cobalt-precorrin 5A + S-Adenosyl-L-homocysteine (R05810, EC 2.1.1.271). Catalysed by precorrin-4/cobalt-precorrin-4 C11-methyltransferase: cobM.
* Cobalt-precorrin 6 => Cobalt-dihydro-precorrin 6. Cobalt-precorrin 6 + NADH + H+ <=> Cobalt-dihydro-precorrin 6 + NAD+ (R05812, EC 1.3.1.106). Catalysed by precorrin-6A/cobalt-precorrin-6A reductase: cobK.
* Cobalt-dihydro-precorrin 6 => Cobalt-precorrin 7. Cobalt-dihydro-precorrin 6 + S-Adenosyl-L-methionine <=> Cobalt-precorrin 7 + S-Adenosyl-L-homocysteine + CO2 (R07774, EC 2.1.1.196). Catalysed by precorrin-6B C5,15-methyltransferase / cobalt-precorrin-6B C5,C15-methyltransferase: cobL.
* Cobalt-precorrin 7 => Cobalt-precorrin 8. Cobalt-precorrin 7 + S-Adenosyl-L-methionine <=> Cobalt-precorrin 8 + S-Adenosyl-L-homocysteine (R07775, EC 2.1.1.289). Catalysed by precorrin-6B C5,15-methyltransferase / cobalt-precorrin-6B C5,C15-methyltransferase: cobL.
* Cobalt-precorrin 8 <=> Cobyrinate (R05814, EC 5.4.99.60). Catalysed by precorrin-8X/cobalt-precorrin-8 methylmutase: cobH.
* Cobyrinate => Cob(II)yrinate a,c diamide. Cobyrinate + 2 L-Glutamine + 2 ATP + 2 H2O <=> Cob(II)yrinate a,c diamide + 2 L-Glutamate + 2 ADP + 2 Orthophosphate (R05815, EC 6.3.5.11). Catalysed by cobyrinic acid a,c-diamide synthase: cobB.
* Malonyl-[acp] methyl ester => 3-Ketoglutaryl-[acp] methyl ester. Malonyl-[acp] methyl ester + Malonyl-[acyl-carrier protein] <=> 3-Ketoglutaryl-[acp] methyl ester + CO2 + Acyl-carrier protein (R10115, EC 2.3.1.179). Catalysed by 3-oxoacyl-[acyl-carrier-protein] synthase II: fabF (AMES_2082), fabF (AMES_3459), fabF (AMES_3960), fabF (AMES_3996).
* 3-Ketoglutaryl-[acp] methyl ester => 3-Hydroxyglutaryl-[acp] methyl ester. 3-Ketoglutaryl-[acp] methyl ester + NADPH + H+ <=> 3-Hydroxyglutaryl-[acp] methyl ester + NADP+ (R10116, EC 1.1.1.100). Catalysed by 3-oxoacyl-[acyl-carrier protein] reductase: fabG (AMES_0207), fabG (AMES_1326), AMES_1427, fabG (AMES_2332), fabG (AMES_2974), fabG (AMES_3109), fabG (AMES_3344), AMES_3432, fabG (AMES_3770), fabG (AMES_3994), AMES_5361, AMES_5365, AMES_5570, fabG (AMES_5629), AMES_7351, fabG (AMES_9096), fabG (AMES_9189).
* Glutaryl-[acp] methyl ester => 3-Ketopimeloyl-[acp] methyl ester. Glutaryl-[acp] methyl ester + Malonyl-[acyl-carrier protein] <=> 3-Ketopimeloyl-[acp] methyl ester + CO2 + Acyl-carrier protein (R10119, EC 2.3.1.179). Catalysed by 3-oxoacyl-[acyl-carrier-protein] synthase II: fabF.
* 3-Ketopimeloyl-[acp] methyl ester => 3-Hydroxypimeloyl-[acp] methyl ester. 3-Ketopimeloyl-[acp] methyl ester + NADPH + H+ <=> 3-Hydroxypimeloyl-[acp] methyl ester + NADP+ (R10120, EC 1.1.1.100). Catalysed by 3-oxoacyl-[acyl-carrier protein] reductase: fabG, AMES_1427, AMES_3432, AMES_5361, AMES_5365, AMES_5570, AMES_7351.
* 2-Methoxy-6-all-trans-polyprenyl-1,4-benzoquinol => 5-Methoxy-2-methyl-3-(all-trans-polyprenyl)benzene-1,4-diol. S-Adenosyl-L-methionine + 2-Methoxy-6-all-trans-polyprenyl-1,4-benzoquinol <=> S-Adenosyl-L-homocysteine + 5-Methoxy-2-methyl-3-(all-trans-polyprenyl)benzene-1,4-diol (R09737, EC 2.1.1.201). Catalysed by demethylmenaquinone methyltransferase / 2-methoxy-6-polyprenyl-1,4-benzoquinol methylase: ubiE.
* D-Fructose 6-phosphate => D-Mannose 6-phosphate. D-Mannose 6-phosphate <=> D-Fructose 6-phosphate (R00772, EC 5.3.1.8). Catalysed by mannose-6-phosphate isomerase: manA (AMES_1584), manA (AMES_7893).
* D-Mannose 1-phosphate => GDP-mannose. GTP + D-Mannose 1-phosphate <=> Diphosphate + GDP-mannose (R00885, EC 2.7.7.13). Catalysed by mannose-1-phosphate guanylyltransferase: AMES_1012.
* D-Glucose 1-phosphate => UDP-glucose. UTP + D-Glucose 1-phosphate <=> Diphosphate + UDP-glucose (R00289, EC 2.7.7.9). Catalysed by UTP--glucose-1-phosphate uridylyltransferase: galU (AMES_8183).
* UDP-glucose => UDP-glucuronate. UDP-glucose + H2O + 2 NAD+ <=> UDP-glucuronate + 2 NADH + 2 H+ (R00286, EC 1.1.1.22). Catalysed by UDPglucose 6-dehydrogenase: ugd (AMES_0102), ugd (AMES_4218).
* L-Gulonate => L-Gulono-1,4-lactone. L-Gulono-1,4-lactone + H2O <=> L-Gulonate (R02933, EC 3.1.1.17). Catalysed by gluconolactonase: AMES_1789, AMES_3865.
* 2-Oxo-3-hydroxy-4-phosphobutanoate <=> O-Phospho-4-hydroxy-L-threonine. O-Phospho-4-hydroxy-L-threonine + 2-Oxoglutarate <=> 2-Oxo-3-hydroxy-4-phosphobutanoate + L-Glutamate (R05085, EC 2.6.1.52). Catalysed by phosphoserine aminotransferase: serC (AMES_8332).
* Pyridoxine phosphate => Pyridoxal phosphate. Pyridoxine phosphate + Oxygen <=> Hydrogen peroxide + Pyridoxal phosphate (R00278, EC 1.4.3.5). Catalysed by pyridoxamine 5'-phosphate oxidase: pdxH (AMES_0027), pdxH (AMES_8312).
* Thiamin monophosphate => Thiamine. Thiamin monophosphate + H2O <=> Thiamine + Orthophosphate (R02135, EC 3.1.3.1). Catalysed by alkaline phosphatase: phoA.
* (2S)-2-Phospholactate => (2S)-Lactyl-2-diphospho-5'-guanosine. (2S)-2-Phospholactate + GTP <=> (2S)-Lactyl-2-diphospho-5'-guanosine + Diphosphate (R09397, EC 2.7.7.68). Catalysed by 2-phospho-L-lactate/phosphoenolpyruvate guanylyltransferase: AMES_1716.
* (2S)-Lactyl-2-diphospho-5'-guanosine + 7,8-Didemethyl-8-hydroxy-5-deazariboflavin => Coenzyme F420-0. 7,8-Didemethyl-8-hydroxy-5-deazariboflavin + (2S)-Lactyl-2-diphospho-5'-guanosine <=> Coenzyme F420-0 + GMP (R09398, EC 2.7.8.28). Catalysed by LPPG:FO 2-phospho-L-lactate transferase: cofD (AMES_1019).
* 6-Amino-6-deoxyfutalosine => Futalosine. 6-Amino-6-deoxyfutalosine + H2O <=> Futalosine + Ammonia (R10695, EC 3.5.4.40). Catalysed by aminodeoxyfutalosine deaminase: add (AMES_6184).
* GTP => (8S)-3',8-Cyclo-7,8-dihydroguanosine 5'-triphosphate. GTP + S-Adenosyl-L-methionine + Reduced acceptor <=> (8S)-3',8-Cyclo-7,8-dihydroguanosine 5'-triphosphate + 5'-Deoxyadenosine + L-Methionine + Acceptor (R09394, EC 4.1.99.22). Catalysed by GTP 3',8-cyclase: moaA (AMES_8387).
* (8S)-3',8-Cyclo-7,8-dihydroguanosine 5'-triphosphate => Precursor Z. (8S)-3',8-Cyclo-7,8-dihydroguanosine 5'-triphosphate + H2O <=> Precursor Z + Diphosphate (R11372, EC 4.6.1.17). Catalysed by cyclic pyranopterin monophosphate synthase: moaC (AMES_8392).
* Adenylated molybdopterin => Molybdoenzyme molybdenum cofactor. Adenylated molybdopterin + Molybdate <=> Molybdoenzyme molybdenum cofactor + AMP + H2O (R09735, EC 2.10.1.1). Catalysed by molybdopterin molybdotransferase: moeA (AMES_8182), moeA (AMES_8429).
* 3-Aminopropanal => beta-Alanine. 3-Aminopropanal + NAD+ + H2O <=> beta-Alanine + NADH + H+ (R00904, EC 1.2.1.3). Catalysed by aldehyde dehydrogenase (NAD+): AMES_0878, AMES_1392, AMES_3788, AMES_7025, AMES_7101.
* 8-Amino-7-(carboxyamino)nonanoate => Dethiobiotin. 8-Amino-7-(carboxyamino)nonanoate + ATP <=> Dethiobiotin + ADP + Orthophosphate (R12934, EC 6.3.3.3). Catalysed by dethiobiotin synthetase: bioD.
* D-Ribose 5-phosphate + D-Glyceraldehyde 3-phosphate + L-Glutamine => Pyridoxal phosphate. D-Ribose 5-phosphate + D-Glyceraldehyde 3-phosphate + L-Glutamine <=> Pyridoxal phosphate + L-Glutamate + 3 H2O + Orthophosphate (R10089, EC 4.3.3.6). Catalysed by pyridoxal 5'-phosphate synthase pdxS subunit: pdxS (AMES_5251); pyridoxal 5'-phosphate synthase pdxT subunit: pdxT (AMES_5242).
* Chorismate => 4-Amino-4-deoxychorismate. Chorismate + L-Glutamine <=> 4-Amino-4-deoxychorismate + L-Glutamate (R01716, EC 2.6.1.85). Catalysed by para-aminobenzoate synthetase component II: pabA (AMES_0044); para-aminobenzoate synthetase component I: pabB (AMES_8130).
* 4-Amino-4-deoxychorismate => 4-Aminobenzoate. 4-Amino-4-deoxychorismate <=> 4-Aminobenzoate + Pyruvate (R05553, EC 4.1.3.38). Catalysed by 4-amino-4-deoxychorismate lyase: pabC (AMES_8881).
* Phylloquinone => Phylloquinol. Phylloquinone + NADH + H+ <=> Phylloquinol + NAD+ (R03816, EC 1.6.5.2). Catalysed by NAD(P)H dehydrogenase (quinone): wrbA (AMES_6202); NAD(P)H dehydrogenase (quinone): AMES_3031, AMES_3412, AMES_6418.
* Heme => Heme O. Heme + H2O + trans,trans-Farnesyl diphosphate <=> Heme O + Diphosphate (R07411, EC 2.5.1.141). Catalysed by heme o synthase: cyoE (AMES_2782).
* Heme O => Heme A. Heme O + H2O + 2 Acceptor <=> Heme A + 2 Reduced acceptor (R07412, EC 1.17.99.9). Catalysed by heme a synthase: AMES_2795.
* GTP => 7,8-Dihydroneopterin 3'-triphosphate. GTP + H2O <=> 7,8-Dihydroneopterin 3'-triphosphate + Formate (R00424, EC 3.5.4.16). Catalysed by GTP cyclohydrolase IA: folE.
* 4-Methyl-5-(2-phosphooxyethyl)thiazole + 4-Amino-5-hydroxymethyl-2-methylpyrimidine diphosphate => Thiamin monophosphate. 4-Amino-5-hydroxymethyl-2-methylpyrimidine diphosphate + 4-Methyl-5-(2-phosphooxyethyl)thiazole <=> Diphosphate + Thiamin monophosphate (R03223, EC 2.5.1.3). Catalysed by thiamine-phosphate pyrophosphorylase: thiE.
* Menaquinone => Menaquinol. Menaquinone + H+ + NADH <=> Menaquinol + NAD+ (R02964, EC 1.6.5.2). Catalysed by NAD(P)H dehydrogenase (quinone): wrbA; NAD(P)H dehydrogenase (quinone): AMES_3031, AMES_3412, AMES_6418.
* NAD+ => NADP+. ATP + NAD+ <=> ADP + NADP+ (R00104, EC 2.7.1.23). Catalysed by NAD+ kinase: AMES_4436, AMES_5943.
* Dihydrofolate <=> Folate. Dihydrofolate + NAD+ <=> Folate + NADH + H+ (R02235, EC 1.5.1.3). Catalysed by dihydrofolate reductase: folA.
* Folate => Tetrahydrofolate. Tetrahydrofolate + 2 NAD+ <=> Folate + 2 NADH + 2 H+ (R00937, EC 1.5.1.3). Catalysed by dihydrofolate reductase: folA.
* Tetrahydrofolate <=> THF-L-glutamate. ATP + Tetrahydrofolate + L-Glutamate <=> ADP + Orthophosphate + THF-L-glutamate (R00942, EC 6.3.2.17). Catalysed by dihydrofolate synthase / folylpolyglutamate synthase: AMES_6619.
* Folate => Tetrahydrofolate. Tetrahydrofolate + 2 NADP+ <=> Folate + 2 NADPH + 2 H+ (R00940, EC 1.5.1.3). Catalysed by dihydrofolate reductase: folA.
* Dihydrofolate <=> Folate. Dihydrofolate + NADP+ <=> Folate + NADPH + H+ (R02236, EC 1.5.1.3). Catalysed by dihydrofolate reductase: folA.
* 4-Amino-5-hydroxymethyl-2-methylpyrimidine => 4-Amino-2-methyl-5-(phosphooxymethyl)pyrimidine. ATP + 4-Amino-5-hydroxymethyl-2-methylpyrimidine <=> ADP + 4-Amino-2-methyl-5-(phosphooxymethyl)pyrimidine (R03471, EC 2.7.1.49). Catalysed by hydroxymethylpyrimidine/phosphomethylpyrimidine kinase: AMES_8441, thiD.
* Enzyme N6-(dihydrolipoyl)lysine <=> Enzyme N6-(lipoyl)lysine. Enzyme N6-(dihydrolipoyl)lysine + NAD+ <=> Enzyme N6-(lipoyl)lysine + NADH + H+ (R07618, EC 1.8.1.4). Catalysed by dihydrolipoyl dehydrogenase: pdhD (AMES_2149), pdhD (AMES_6826).
* L-Methionine => S-Adenosyl-L-methionine. Orthophosphate + Diphosphate + S-Adenosyl-L-methionine <=> ATP + L-Methionine + H2O (R00177, EC 2.5.1.6). Catalysed by S-adenosylmethionine synthetase: metK (AMES_2730).
* Nicotinamide => Nicotinate. Nicotinamide + H2O <=> Nicotinate + Ammonia (R01268, EC 3.5.1.19). Catalysed by nicotinamidase/pyrazinamidase: AMES_7602.
* Nicotinate => Nicotinate D-ribonucleotide. Nicotinate D-ribonucleotide + Diphosphate + ADP + Orthophosphate <=> Nicotinate + 5-Phospho-alpha-D-ribose 1-diphosphate + ATP + H2O + H+ (R01724, EC 6.3.4.21). Catalysed by nicotinate phosphoribosyltransferase: pncB (AMES_7601).
* Cob(I)alamin => Cobamide coenzyme. ATP + Cob(I)alamin <=> Triphosphate + Cobamide coenzyme (R01492, EC 2.5.1.17). Catalysed by cob(I)alamin adenosyltransferase: AMES_7655; cob(I)alamin adenosyltransferase: cobO.
* 3-(4-Hydroxyphenyl)pyruvate => Homogentisate. 3-(4-Hydroxyphenyl)pyruvate + Oxygen <=> Homogentisate + CO2 (R02521, EC 1.13.11.27). Catalysed by 4-hydroxyphenylpyruvate dioxygenase: AMES_7973.
* L-Cysteine => [Enzyme]-S-sulfanylcysteine. [Enzyme]-cysteine + L-Cysteine <=> [Enzyme]-S-sulfanylcysteine + L-Alanine (R07460, EC 2.8.1.7). Catalysed by cysteine desulfurase: iscS (AMES_1648).
* Reduced FMN => Dimethylbenzimidazole. Reduced FMN + Oxygen <=> Dimethylbenzimidazole + D-Erythrose 4-phosphate + H2O (R09083, EC 1.13.11.79). Catalysed by 5,6-dimethylbenzimidazole synthase: AMES_6951.
* Octanoic acid => [Lipoyl-carrier protein E2]-N6-octanoyl-L-lysine. ATP + Octanoic acid + Lipoyl-carrier protein E2 <=> [Lipoyl-carrier protein E2]-N6-octanoyl-L-lysine + AMP + Diphosphate (R12429, EC 6.3.1.20). Catalysed by lipoate---protein ligase: lplA (AMES_2076).
* 7,8-Dihydrobiopterin => Tetrahydrobiopterin. Tetrahydrobiopterin + NADP+ <=> 7,8-Dihydrobiopterin + NADPH + H+ (R11765, EC 1.5.1.3). Catalysed by dihydrofolate reductase: folA.
* THF-polyglutamate <=> THF-polyglutamate. ATP + THF-polyglutamate(n) + L-Glutamate <=> ADP + Orthophosphate + THF-polyglutamate(n+1) (R04241, EC 6.3.2.17). Catalysed by dihydrofolate synthase / folylpolyglutamate synthase: AMES_6619.

## Modules complete in this genome
* Tetrahydrofolate biosynthesis, GTP => THF (M00126)
* Adenine ribonucleotide biosynthesis, IMP => ADP,ATP (M00049)
* Pyrimidine ribonucleotide biosynthesis, UMP => UDP/UTP,CDP/CTP (M00052)
* NAD biosynthesis, aspartate => quinolinate => NAD (M00115)
* Glutathione biosynthesis, glutamate => glutathione (M00118)
* Pantothenate biosynthesis, valine/L-aspartate => pantothenate (M00119)
* Coenzyme A biosynthesis, pantothenate => CoA (M00120)
* Heme biosynthesis, plants and bacteria, glutamate => heme (M00121)
* Cobalamin biosynthesis, cobyrinate a,c-diamide => cobalamin (M00122)
* Biotin biosynthesis, pimeloyl-ACP/CoA => biotin (M00123)
* Siroheme biosynthesis, glutamyl-tRNA => siroheme (M00846)
* Lipoic acid biosynthesis, plants and bacteria, octanoyl-ACP => dihydrolipoyl-E2/H (M00881)
* Heme biosynthesis, bacteria, glutamyl-tRNA => coproporphyrin III => heme (M00926)
* Pyridoxal phosphate biosynthesis, R5P + glyceraldehyde-3P + glutamine => pyridoxal-P (M00916)
